A KEGG organism pathway
Organism: Synechococcus elongatus UTEX 2973 (Prokaryotes > Bacteria > Cyanobacteriota > Synechococcus)
Projected from a reference pathway through KEGG orthologs, so not all of it need apply to this organism.

Genes:
  M744_01615: glycosyl transferase [K02851; EC 2.7.8.33, 2.7.8.35]

Name of this pathway: O-Antigen repeat unit biosynthesis - Synechococcus elongatus UTEX 2973
KEGG pathway syu00542
Class: Metabolism > Glycan biosynthesis and metabolism
